Pathway: RNA polymerase - Chlamydia trachomatis L2b/UCH-2
KEGG pathway ctru03020
Organism: Chlamydia trachomatis L2b/UCH-2 (Prokaryotes > Bacteria > Chlamydiota > Chlamydia)
Genes are placed on KEGG's reference pathway by orthology. The organism may not use every step.
Class: Genetic Information Processing > Transcription

[Genes]
  L2BUCH2_00320: DNA-directed RNA polymerase subunit beta [K03043; EC 2.7.7.6]
  L2BUCH2_00319: DNA-directed RNA polymerase subunit beta' [K03046; EC 2.7.7.6]
  L2BUCH2_00533: DNA-directed RNA polymerase subunit alpha [K03040; EC 2.7.7.6]
